44742.0 (lanl/friendlyNets): Sulfur metabolism
Organism: Desulfovibrio fairfieldensis
4 reactions and 4 genes.
The model file names no subsystems; reactions are grouped by the subsystem or pathway that their identifiers have in BiGG, VMH, KEGG or MetaCyc, so a group may be only a fragment of its pathway.

1. AMP,sulfite:acceptor oxidoreductase (adenosine-5'-phosphosulfate-forming) (rxn11934_c0), EC 1.8.99.2
   FADH2 + APS → FAD + AMP + 2 H+ + Sulfite  (cytosol)
   Genes: WP_062253743.1 and WP_062253744.1

2. adenosine 3',5'-bisphosphate,sulfite:oxidized-thioredoxin oxidoreductase (3'-phosphoadenosine-5'-phosphosulfate -forming) (rxn05239_c0), EC 1.8.4.8
   3-phosphoadenylylsulfate + trdrd → Adenosine 3-5-bisphosphate + H+ + Sulfite + trdox  (cytosol)
   Genes: WP_062253768.1 or WP_008683967.1

3. hydrogen-sulfide:flavocytochrome c oxidoreductase (rxn16341_c0), EC 1.8.2.3
   2 Cytochrome c3+ + H2S → S + H+ + 2 Cytochrome c2+  (cytosol)

4. rxn40040_c0
   5 H2O + 8 Cytochrome c3+ + H2S2O3 → 2 Sulfate + 11 H+ + 8 Cytochrome c2+  (cytosol)